One subsystem of 1095685.4 (emmamglass/PATHGENN), a genome-scale metabolic model of Neisseria meningitidis M7124: 8 reactions and 19 genes.
The model file names no subsystems; reactions are grouped by the subsystem or pathway that their identifiers have in BiGG, VMH, KEGG or MetaCyc, so a group may be only a fragment of its pathway.
Gene identifiers with a prefix, such as nmd:NMBG2136_0511, appear to be sequence matches in KEGG and can belong to other species.

1. Aminomethyltransferase, EC 1.4.4.2, 1.8.1.4, 2.1.2.10
   NAD + Glycine + Tetrahydrofolate <=> NADH + CO2 + NH3 + 5-10-Methylenetetrahydrofolate  (cytosol)
   Genes: nmd:NMBG2136_0511 or nmc:NMC1280 or nmd:NMBG2136_1551 or nmd:NMBG2136_0919 or nmc:NMC0933 or age:AA314_08926 or nmd:NMBG2136_0510

2. Phosphoglycolate Phosphatase, Glyoxysomal, EC 3.1.3.18
   2-Phosphoglycolate + H2O => Glycolate + Phosphate  (cytosol)
   Genes: nmc:NMC0386 or mico:GDR74_02335 or dex:HWD60_14725 or nmc:NMC1414

3. (S)-2-Hydroxy-Acid Oxidase, EC 1.1.3.15
   O2 + Glycolate => H2O2 + Glyoxalate  (cytosol)
   Genes: brn:D1F64_04250 or tcm:HL41_07295 or cbla:CBLAS_1198

4. 2-Keto-4-Hydroxyglutaric Aldolase, EC 4.1.3.16, 4.1.3.42
   4-Hydroxy-2-oxoglutarate <=> Pyruvate + Glyoxalate  (cytosol)
   Genes: nmd:NMBG2136_1292

5. Glycolate dehydrogenase (NAD), EC 1.1.1.26, 1.1.1.29, 1.1.99.14
   NAD + Glycolate <=> NADH + Glyoxalate + H+  (cytosol)
   Genes: nmq:NMBM04240196_0025

6. Glycolaldehyde Dehydrogenase, EC 1.2.1.21
   H2O + NAD + Glycolaldehyde => NADH + 2 H+ + Glycolate  (cytosol)
   Genes: nmc:NMC1942

7. Nad+ Oxidoreductase, EC 1.17.1.9, 1.2.1.2
   NAD + Formate => NADH + CO2  (cytosol)
   Genes: colw:A3Q33_18170

8. CAT, EC 1.11.1.21, 1.11.1.6
   2 H2O2 => 2 H2O + O2  (cytosol)
   Genes: nmp:NMBB_0235

Subsystem: Glyoxylate and dicarboxylate metabolism